A KEGG organism pathway
Organism: Bacillus thuringiensis HD-771 (Prokaryotes > Bacteria > Bacilli > Bacillus)
Derived from the reference map by orthology, which does not show that the pathway is active here.

## Interactions and regulation (reference wiring, genes placed by orthology)
  BTG_13350 [MMAB] activates Cob(II)alamin by binding.

## Genes
  BTG_27865: methionine synthase [K00548; EC 2.1.1.13]
  BTG_13350: ATP:cob(I)alamin adenosyltransferase [K00798; EC 2.5.1.17]

This pathway is Cobalamin transport and metabolism - Bacillus thuringiensis HD-771.
KEGG pathway bti04980
Class: Organismal Systems > Digestive system
